LF_bin_27_pep (JianfengLiu1/Biohydrogen_GEMs_iMeta): Central Metabolism
Organism: an organism or community that the file does not name
5 reactions and 3 genes.
The model file names no subsystems; reactions are grouped by the subsystem or pathway that their identifiers have in BiGG, VMH, KEGG or MetaCyc, so a group may be only a fragment of its pathway.

1. Isobutyryl-CoA mutase, EC 5.4.99.13
   Butanoyl-CoA ⇌ Isobutyryl-CoA  (cytosol)
   Genes: LF_bin_27_GM000539
   Rhea 13141, 13142; KEGG R01181; MetaNetX MNXR100777

2. Inositol 2-dehydrogenase, EC 1.1.1.18
   Myo-Inositol + NAD+ → 2-Inosose + H+ + NADH  (cytosol)
   Genes: LF_bin_27_GM000914
   Rhea 16949, 16950; KEGG R01183; MetaNetX MNXR100842

3. 2-ketoglutarate ferredoxin oxidoreductase
   2-Oxoglutarate + CoA + Ferredoxin (oxidized form 4:2) ⇌ CO2 + Ferredoxin (reduced form 4:2) + H+ + Succinyl-CoA  (cytosol)

4. 3-oxoacid CoA-transferase (Succinyl-CoA: acetoacetate), EC 2.8.3.5
   Acetoacetate + Succinyl-CoA ⇌ Acetoacetyl-CoA + Succinate  (cytosol)
   Genes: LF_bin_27_GM000784
   Rhea 25480, 25481; KEGG R00410; MetaNetX MNXR102148

5. Fumarate reductase / succinate dehydrogenase (irreversible) (periplasmic, membrane potential dissipating)
   2 H+ [periplasm] + Menaquinone 8 [cytosol] + Succinate [cytosol] → Fumarate [cytosol] + 2 H+ [cytosol] + Menaquinol 8 [cytosol]
   MetaNetX MNXR99638

Genes: LF_bin_27_GM000539, LF_bin_27_GM000914, LF_bin_27_GM000784